A KEGG organism pathway
Organism: Pseudoalteromonas sp. APM04 (Prokaryotes > Bacteria > other Gammaproteobacteria > Pseudoalteromonas)
The steps and any description are KEGG's general ones. This genome's genes are matched to them by orthology.
Only part of this genome's gene assignments is listed here.

[Reactions]
Acetyl-[acyl-carrier protein] + Malonyl-[acyl-carrier protein] => Acetoacetyl-[acp]. Acetyl-[acyl-carrier protein] + Malonyl-[acyl-carrier protein] <=> Acetoacetyl-[acp] + CO2 + Acyl-carrier protein (R04355, EC 2.3.1.179, 2.3.1.41). Catalysed by 3-oxoacyl-[acyl-carrier-protein] synthase I: fabB (MTP24_04815); 3-oxoacyl-[acyl-carrier-protein] synthase II: fabF (MTP24_09505).
(3R)-3-Hydroxybutanoyl-[acyl-carrier protein] => But-2-enoyl-[acyl-carrier protein]. (3R)-3-Hydroxybutanoyl-[acyl-carrier protein] <=> But-2-enoyl-[acyl-carrier protein] + H2O (R04428, EC 4.2.1.59). Catalysed by 3-hydroxyacyl-[acyl-carrier protein] dehydratase / trans-2-decenoyl-[acyl-carrier protein] isomerase: fabA (MTP24_07995).
Butyryl-[acp] + Malonyl-[acyl-carrier protein] => 3-Oxohexanoyl-[acp]. Butyryl-[acp] + Malonyl-[acyl-carrier protein] <=> 3-Oxohexanoyl-[acp] + CO2 + Acyl-carrier protein (R04952, EC 2.3.1.179, 2.3.1.41). Catalysed by 3-oxoacyl-[acyl-carrier-protein] synthase I: fabB; 3-oxoacyl-[acyl-carrier-protein] synthase II: fabF.
(3R)-3-Hydroxyhexanoyl-[acyl-carrier protein] => trans-Hex-2-enoyl-[acp]. (3R)-3-Hydroxyhexanoyl-[acyl-carrier protein] <=> trans-Hex-2-enoyl-[acp] + H2O (R04954, EC 4.2.1.59). Catalysed by 3-hydroxyacyl-[acyl-carrier protein] dehydratase / trans-2-decenoyl-[acyl-carrier protein] isomerase: fabA.
Hexanoyl-[acp] + Malonyl-[acyl-carrier protein] => 3-Oxooctanoyl-[acp]. Hexanoyl-[acp] + Malonyl-[acyl-carrier protein] <=> 3-Oxooctanoyl-[acp] + CO2 + Acyl-carrier protein (R04957, EC 2.3.1.179, 2.3.1.41). Catalysed by 3-oxoacyl-[acyl-carrier-protein] synthase I: fabB; 3-oxoacyl-[acyl-carrier-protein] synthase II: fabF.
(3R)-3-Hydroxyoctanoyl-[acyl-carrier protein] => trans-Oct-2-enoyl-[acp]. (3R)-3-Hydroxyoctanoyl-[acyl-carrier protein] <=> trans-Oct-2-enoyl-[acp] + H2O (R04537, EC 4.2.1.59). Catalysed by 3-hydroxyacyl-[acyl-carrier protein] dehydratase / trans-2-decenoyl-[acyl-carrier protein] isomerase: fabA.
Octanoyl-[acp] + Malonyl-[acyl-carrier protein] => 3-Oxodecanoyl-[acp]. Octanoyl-[acp] + Malonyl-[acyl-carrier protein] <=> 3-Oxodecanoyl-[acp] + CO2 + Acyl-carrier protein (R04960, EC 2.3.1.179, 2.3.1.41). Catalysed by 3-oxoacyl-[acyl-carrier-protein] synthase I: fabB; 3-oxoacyl-[acyl-carrier-protein] synthase II: fabF.
(3R)-3-Hydroxydecanoyl-[acyl-carrier protein] => trans-Dec-2-enoyl-[acp]. (3R)-3-Hydroxydecanoyl-[acyl-carrier protein] <=> trans-Dec-2-enoyl-[acp] + H2O (R04535, EC 4.2.1.59). Catalysed by 3-hydroxyacyl-[acyl-carrier protein] dehydratase / trans-2-decenoyl-[acyl-carrier protein] isomerase: fabA.
Decanoyl-[acp] + Malonyl-[acyl-carrier protein] => 3-Oxododecanoyl-[acp]. Decanoyl-[acp] + Malonyl-[acyl-carrier protein] <=> 3-Oxododecanoyl-[acp] + CO2 + Acyl-carrier protein (R04963, EC 2.3.1.179, 2.3.1.41). Catalysed by 3-oxoacyl-[acyl-carrier-protein] synthase I: fabB; 3-oxoacyl-[acyl-carrier-protein] synthase II: fabF.
(3R)-3-Hydroxydodecanoyl-[acyl-carrier protein] => trans-Dodec-2-enoyl-[acp]. (3R)-3-Hydroxydodecanoyl-[acyl-carrier protein] <=> trans-Dodec-2-enoyl-[acp] + H2O (R04965, EC 4.2.1.59). Catalysed by 3-hydroxyacyl-[acyl-carrier protein] dehydratase / trans-2-decenoyl-[acyl-carrier protein] isomerase: fabA.
Dodecanoyl-[acyl-carrier protein] + Malonyl-[acyl-carrier protein] => 3-Oxotetradecanoyl-[acp]. Dodecanoyl-[acyl-carrier protein] + Malonyl-[acyl-carrier protein] <=> 3-Oxotetradecanoyl-[acp] + CO2 + Acyl-carrier protein (R04726, EC 2.3.1.179, 2.3.1.41). Catalysed by 3-oxoacyl-[acyl-carrier-protein] synthase I: fabB; 3-oxoacyl-[acyl-carrier-protein] synthase II: fabF.
(3R)-3-Hydroxytetradecanoyl-[acyl-carrier protein] => trans-Tetradec-2-enoyl-[acp]. (3R)-3-Hydroxytetradecanoyl-[acyl-carrier protein] <=> trans-Tetradec-2-enoyl-[acp] + H2O (R04568, EC 4.2.1.59). Catalysed by 3-hydroxyacyl-[acyl-carrier protein] dehydratase / trans-2-decenoyl-[acyl-carrier protein] isomerase: fabA.
Tetradecanoyl-[acp] + Malonyl-[acyl-carrier protein] => 3-Oxohexadecanoyl-[acp]. Tetradecanoyl-[acp] + Malonyl-[acyl-carrier protein] <=> 3-Oxohexadecanoyl-[acp] + CO2 + Acyl-carrier protein (R04968, EC 2.3.1.179, 2.3.1.41). Catalysed by 3-oxoacyl-[acyl-carrier-protein] synthase I: fabB; 3-oxoacyl-[acyl-carrier-protein] synthase II: fabF.
(3R)-3-Hydroxypalmitoyl-[acyl-carrier protein] => trans-Hexadec-2-enoyl-[acp]. (3R)-3-Hydroxypalmitoyl-[acyl-carrier protein] <=> trans-Hexadec-2-enoyl-[acp] + H2O (R04544, EC 4.2.1.59). Catalysed by 3-hydroxyacyl-[acyl-carrier protein] dehydratase / trans-2-decenoyl-[acyl-carrier protein] isomerase: fabA.
Palmitoyl-CoA => trans-Hexadec-2-enoyl-CoA. Palmitoyl-CoA + FAD <=> trans-Hexadec-2-enoyl-CoA + FADH2 (R01279, EC 1.3.99.-). Catalysed by acyl-CoA dehydrogenase: MTP24_10285, fadE (MTP24_10415).
Tetradecanoyl-CoA => trans-Tetradec-2-enoyl-CoA. Tetradecanoyl-CoA + FAD <=> trans-Tetradec-2-enoyl-CoA + FADH2 (R03990, EC 1.3.99.-). Catalysed by acyl-CoA dehydrogenase: MTP24_10285, fadE.
Lauroyl-CoA => 2-trans-Dodecenoyl-CoA. Lauroyl-CoA + FAD <=> 2-trans-Dodecenoyl-CoA + FADH2 (R03857, EC 1.3.99.-). Catalysed by acyl-CoA dehydrogenase: MTP24_10285, fadE.
Decanoyl-CoA => trans-Dec-2-enoyl-CoA. Decanoyl-CoA + FAD <=> trans-Dec-2-enoyl-CoA + FADH2 (R04754, EC 1.3.99.-). Catalysed by acyl-CoA dehydrogenase: MTP24_10285, fadE.
Octanoyl-CoA => trans-Oct-2-enoyl-CoA. Octanoyl-CoA + FAD <=> trans-Oct-2-enoyl-CoA + FADH2 (R03777, EC 1.3.99.-). Catalysed by acyl-CoA dehydrogenase: MTP24_10285, fadE.
Hexanoyl-CoA => trans-Hex-2-enoyl-CoA. Hexanoyl-CoA + FAD <=> trans-Hex-2-enoyl-CoA + FADH2 (R04751, EC 1.3.99.-). Catalysed by acyl-CoA dehydrogenase: MTP24_10285, fadE.
Butanoyl-CoA <=> Crotonoyl-CoA. Butanoyl-CoA + FAD <=> FADH2 + Crotonoyl-CoA (R01175, EC 1.3.99.-). Catalysed by acyl-CoA dehydrogenase: MTP24_10285, fadE.
Acetyl-CoA => Malonyl-CoA. ATP + Acetyl-CoA + HCO3- <=> ADP + Orthophosphate + Malonyl-CoA (R00742, EC 6.4.1.2). Catalysed by acetyl-CoA carboxylase, biotin carboxylase subunit: accC (MTP24_14545).
Hexadecanoyl-[acp] => 3-Oxostearoyl-[acp]. Hexadecanoyl-[acp] + Malonyl-[acyl-carrier protein] <=> 3-Oxostearoyl-[acp] + Acyl-carrier protein + CO2 (R07762, EC 2.3.1.179, 2.3.1.41). Catalysed by 3-oxoacyl-[acyl-carrier-protein] synthase I: fabB; 3-oxoacyl-[acyl-carrier-protein] synthase II: fabF.

This pathway is Fatty acid metabolism - Pseudoalteromonas sp. APM04.
KEGG pathway psad01212
Class: Pathway map
